Inositol phosphate metabolism in Pseudomonas aeruginosa MPAO1 P1
Subsystem of AGORA2 Pseudomonas aeruginosa MPAO1 P1, a genome-scale metabolic model of Pseudomonas aeruginosa MPAO1 P1, version 2.01. It holds 8 reactions and 13 genes.
Reactions are grouped by the subsystem they have in other AGORA2 strains.

- H2O + 1-phosphatidyl-1D-myo-inositol 3,4-bisphosphate(5-) -> 1-phosphatidyl-1D-myo-inositol 3-phosphate(3-) + phosphate in the cytoplasm. 1-Phosphatidyl-1D-Myo-Inositol-3, 4-Bisphosphate 4-Phosphohydrolase (EC 3.1.3.66), encoded by O1O_RS47775. Rhea 17196; KEGG R07299.
- ATP + 1D-myo-inositol 1,4,5-trisphosphate(6-) -> ADP + H+ + 1D-myo-inositol 1,3,4,5-tetrakisphosphate(8-) in the cytoplasm. Inositol-1, 4, 5-Trisphosphate 3-Kinase, encoded by O1O_RS46900 or WP_003113989.1. MetaNetX MNXR101564.
- H2O + 1D-myo-inositol 1-phosphate(2-) -> myo-inositol + phosphate in the cytoplasm. Myo-Inositol 1-Phosphatase (EC 3.1.3.25), encoded by O1O_RS44360. Rhea 27673; KEGG R01185; MetaNetX MNXR101570.
- H2O + 1D-myo-Inositol 3,4-bisphosphate -> 1D-myo-inositol 3-phosphate(2-) + phosphate in the cytoplasm. Inositol-3, 4-Bisphosphate 4-Phosphatase (EC 3.1.3.66), encoded by O1O_RS47775. MetaNetX MNXR100776.
- H2O + 1D-myo-inositol 3-phosphate(2-) -> myo-inositol + phosphate in the cytoplasm. Myo-Inositol 3-Phosphatase (EC 3.1.3.25), encoded by O1O_RS44360. Rhea 30742; KEGG R01187; MetaNetX MNXR101574.
- H2O + 1D-myo-inositol 4-phosphate(2-) -> myo-inositol + phosphate in the cytoplasm. Myo-Inositol 4-Phosphatase (EC 3.1.3.25), encoded by O1O_RS44360. Rhea 30738; KEGG R01186; MetaNetX MNXR101579.
- H2O + myo-inositol hexakisphosphate(12-) <-> myo-inositol 1,3,4,5,6-pentakisphosphate(10-) + phosphate in the cytoplasm. myo-Inositol-hexakisphosphate 6-phosphohydrolase, encoded by O1O_RS50930 or O1O_RS36730 or O1O_RS55575 or O1O_RS53975 or O1O_RS46110 or O1O_RS31770 or O1O_RS42360 or O1O_RS32050.
- ATP + 1-phosphatidyl-1D-myo-inositol 4-phosphate(3-) <-> ADP + H+ + phosphatidylinositol 4,5-bisphosphate in the cytoplasm. ATP:1-phosphatidyl-1D-myo-inositol-4-phosphate 5-phosphotransferase, encoded by WP_003095833.1.